A KEGG organism pathway
Organism: Bengtsoniella intestinalis (Prokaryotes > Bacteria > Clostridia > Bengtsoniella)
The steps and any description are KEGG's general ones. This genome's genes are matched to them by orthology.
Only part of this genome's gene assignments is listed here. (part 1 of 3)

## Reaction sequence 1 (genes listed for only part of it)
1) Acetyl-[acyl-carrier protein] + Malonyl-[acyl-carrier protein] <=> Acetoacetyl-[acp]. Acetyl-[acyl-carrier protein] + Malonyl-[acyl-carrier protein] <=> Acetoacetyl-[acp] + CO2 + Acyl-carrier protein (R04355, EC 2.3.1.179). Catalysed by 3-oxoacyl-[acyl-carrier-protein] synthase II: fabF (RFF05_02145).
2) Acetoacetyl-[acp] <=> (3R)-3-Hydroxybutanoyl-[acyl-carrier protein]. Reaction R04533.
3) (3R)-3-Hydroxybutanoyl-[acyl-carrier protein] <=> But-2-enoyl-[acyl-carrier protein]. (3R)-3-Hydroxybutanoyl-[acyl-carrier protein] <=> But-2-enoyl-[acyl-carrier protein] + H2O (R04428, EC 4.2.1.59). Catalysed by 3-hydroxyacyl-[acyl-carrier-protein] dehydratase: fabZ (RFF05_02150).
4) But-2-enoyl-[acyl-carrier protein] <=> Butyryl-[acp]. Reaction R04429 or R04430.
5) Butyryl-[acp] + Malonyl-[acyl-carrier protein] <=> 3-Oxohexanoyl-[acp]. Butyryl-[acp] + Malonyl-[acyl-carrier protein] <=> 3-Oxohexanoyl-[acp] + CO2 + Acyl-carrier protein (R04952, EC 2.3.1.179). Catalysed by 3-oxoacyl-[acyl-carrier-protein] synthase II: fabF.
6) 3-Oxohexanoyl-[acp] <=> (3R)-3-Hydroxyhexanoyl-[acyl-carrier protein]. Reaction R04953.
7) (3R)-3-Hydroxyhexanoyl-[acyl-carrier protein] <=> trans-Hex-2-enoyl-[acp]. (3R)-3-Hydroxyhexanoyl-[acyl-carrier protein] <=> trans-Hex-2-enoyl-[acp] + H2O (R04954, EC 4.2.1.59). Catalysed by 3-hydroxyacyl-[acyl-carrier-protein] dehydratase: fabZ.
8) trans-Hex-2-enoyl-[acp] <=> Hexanoyl-[acp]. Reaction R04955 or R04956.
9) Hexanoyl-[acp] + Malonyl-[acyl-carrier protein] <=> 3-Oxooctanoyl-[acp]. Hexanoyl-[acp] + Malonyl-[acyl-carrier protein] <=> 3-Oxooctanoyl-[acp] + CO2 + Acyl-carrier protein (R04957, EC 2.3.1.179). Catalysed by 3-oxoacyl-[acyl-carrier-protein] synthase II: fabF.
10) 3-Oxooctanoyl-[acp] <=> (3R)-3-Hydroxyoctanoyl-[acyl-carrier protein]. Reaction R04536.
11) (3R)-3-Hydroxyoctanoyl-[acyl-carrier protein] <=> trans-Oct-2-enoyl-[acp]. (3R)-3-Hydroxyoctanoyl-[acyl-carrier protein] <=> trans-Oct-2-enoyl-[acp] + H2O (R04537, EC 4.2.1.59). Catalysed by 3-hydroxyacyl-[acyl-carrier-protein] dehydratase: fabZ.
12) trans-Oct-2-enoyl-[acp] <=> Octanoyl-[acp]. Reaction R04958 or R04959.
13) Octanoyl-[acp] + Malonyl-[acyl-carrier protein] <=> 3-Oxodecanoyl-[acp]. Octanoyl-[acp] + Malonyl-[acyl-carrier protein] <=> 3-Oxodecanoyl-[acp] + CO2 + Acyl-carrier protein (R04960, EC 2.3.1.179). Catalysed by 3-oxoacyl-[acyl-carrier-protein] synthase II: fabF.
14) 3-Oxodecanoyl-[acp] <=> (3R)-3-Hydroxydecanoyl-[acyl-carrier protein]. Reaction R04534.
15) (3R)-3-Hydroxydecanoyl-[acyl-carrier protein] <=> trans-Dec-2-enoyl-[acp]. (3R)-3-Hydroxydecanoyl-[acyl-carrier protein] <=> trans-Dec-2-enoyl-[acp] + H2O (R04535, EC 4.2.1.59). Catalysed by 3-hydroxyacyl-[acyl-carrier-protein] dehydratase: fabZ.
16) trans-Dec-2-enoyl-[acp] <=> Decanoyl-[acp]. Reaction R04961 or R04962.
17) Decanoyl-[acp] + Malonyl-[acyl-carrier protein] <=> 3-Oxododecanoyl-[acp]. Decanoyl-[acp] + Malonyl-[acyl-carrier protein] <=> 3-Oxododecanoyl-[acp] + CO2 + Acyl-carrier protein (R04963, EC 2.3.1.179). Catalysed by 3-oxoacyl-[acyl-carrier-protein] synthase II: fabF.
18) 3-Oxododecanoyl-[acp] <=> (3R)-3-Hydroxydodecanoyl-[acyl-carrier protein]. Reaction R04964.
19) (3R)-3-Hydroxydodecanoyl-[acyl-carrier protein] <=> trans-Dodec-2-enoyl-[acp]. (3R)-3-Hydroxydodecanoyl-[acyl-carrier protein] <=> trans-Dodec-2-enoyl-[acp] + H2O (R04965, EC 4.2.1.59). Catalysed by 3-hydroxyacyl-[acyl-carrier-protein] dehydratase: fabZ.
20) trans-Dodec-2-enoyl-[acp] <=> Dodecanoyl-[acyl-carrier protein]. Reaction R04724 or R04725.
21) Dodecanoyl-[acyl-carrier protein] + Malonyl-[acyl-carrier protein] <=> 3-Oxotetradecanoyl-[acp]. Dodecanoyl-[acyl-carrier protein] + Malonyl-[acyl-carrier protein] <=> 3-Oxotetradecanoyl-[acp] + CO2 + Acyl-carrier protein (R04726, EC 2.3.1.179). Catalysed by 3-oxoacyl-[acyl-carrier-protein] synthase II: fabF.
22) 3-Oxotetradecanoyl-[acp] <=> (3R)-3-Hydroxytetradecanoyl-[acyl-carrier protein]. Reaction R04566.
23) (3R)-3-Hydroxytetradecanoyl-[acyl-carrier protein] <=> trans-Tetradec-2-enoyl-[acp]. (3R)-3-Hydroxytetradecanoyl-[acyl-carrier protein] <=> trans-Tetradec-2-enoyl-[acp] + H2O (R04568, EC 4.2.1.59). Catalysed by 3-hydroxyacyl-[acyl-carrier-protein] dehydratase: fabZ.
24) trans-Tetradec-2-enoyl-[acp] <=> Tetradecanoyl-[acp]. Reaction R04966 or R04967.
25) Tetradecanoyl-[acp] + Malonyl-[acyl-carrier protein] <=> 3-Oxohexadecanoyl-[acp]. Tetradecanoyl-[acp] + Malonyl-[acyl-carrier protein] <=> 3-Oxohexadecanoyl-[acp] + CO2 + Acyl-carrier protein (R04968, EC 2.3.1.179). Catalysed by 3-oxoacyl-[acyl-carrier-protein] synthase II: fabF.
26) 3-Oxohexadecanoyl-[acp] <=> (3R)-3-Hydroxypalmitoyl-[acyl-carrier protein]. Reaction R04543.
27) (3R)-3-Hydroxypalmitoyl-[acyl-carrier protein] <=> trans-Hexadec-2-enoyl-[acp]. (3R)-3-Hydroxypalmitoyl-[acyl-carrier protein] <=> trans-Hexadec-2-enoyl-[acp] + H2O (R04544, EC 4.2.1.59). Catalysed by 3-hydroxyacyl-[acyl-carrier-protein] dehydratase: fabZ.
28) trans-Hexadec-2-enoyl-[acp] <=> Hexadecanoyl-[acp]. Reaction R04969 or R04970.

## Reaction sequence 2 (genes listed for only part of it)
1) Pyruvate <=> (S)-2-Acetolactate. (S)-2-Acetolactate + CO2 <=> 2 Pyruvate (R00226, EC 2.2.1.6). Catalysed by acetolactate synthase I/III small subunit: ilvN (RFF05_13520), ilvN (RFF05_16645).
2) (S)-2-Acetolactate <=> 3-Hydroxy-3-methyl-2-oxobutanoic acid (R05071, EC 1.1.1.86). Catalysed by ketol-acid reductoisomerase: ilvC (RFF05_16640).
3) 3-Hydroxy-3-methyl-2-oxobutanoic acid => (R)-2,3-Dihydroxy-3-methylbutanoate. (R)-2,3-Dihydroxy-3-methylbutanoate + NADP+ <=> 3-Hydroxy-3-methyl-2-oxobutanoic acid + NADPH + H+ (R04440, EC 1.1.1.86). Catalysed by ketol-acid reductoisomerase: ilvC.
  Alternative to steps 2-3: (S)-2-Acetolactate => (R)-2,3-Dihydroxy-3-methylbutanoate. (R)-2,3-Dihydroxy-3-methylbutanoate + NADP+ <=> (S)-2-Acetolactate + NADPH + H+ (R04439, EC 1.1.1.86). Catalysed by ketol-acid reductoisomerase: ilvC.
4) (R)-2,3-Dihydroxy-3-methylbutanoate <=> 3-Methyl-2-oxobutanoic acid. (R)-2,3-Dihydroxy-3-methylbutanoate <=> 3-Methyl-2-oxobutanoic acid + H2O (R04441, EC 4.2.1.9). Catalysed by dihydroxy-acid dehydratase: ilvD (RFF05_14940), ilvD (RFF05_16635).
5) 3-Methyl-2-oxobutanoic acid <=> L-Valine. Reaction R01214.
6) New starting compound: 2-Oxobutanoate <=> (S)-2-Aceto-2-hydroxybutanoate. Pyruvate + 2-Oxobutanoate <=> (S)-2-Aceto-2-hydroxybutanoate + CO2 (R08648, EC 2.2.1.6). Catalysed by acetolactate synthase I/III small subunit: ilvN.
7) (S)-2-Aceto-2-hydroxybutanoate <=> (R)-3-Hydroxy-3-methyl-2-oxopentanoate (R05069, EC 1.1.1.86). Catalysed by ketol-acid reductoisomerase: ilvC.
8) (R)-3-Hydroxy-3-methyl-2-oxopentanoate => (R)-2,3-Dihydroxy-3-methylpentanoate. (R)-2,3-Dihydroxy-3-methylpentanoate + NADP+ <=> (R)-3-Hydroxy-3-methyl-2-oxopentanoate + NADPH + H+ (R05068, EC 1.1.1.86). Catalysed by ketol-acid reductoisomerase: ilvC.
9) (R)-2,3-Dihydroxy-3-methylpentanoate <=> (S)-3-Methyl-2-oxopentanoic acid. (R)-2,3-Dihydroxy-3-methylpentanoate <=> (S)-3-Methyl-2-oxopentanoic acid + H2O (R05070, EC 4.2.1.9). Catalysed by dihydroxy-acid dehydratase: ilvD.
10) (S)-3-Methyl-2-oxopentanoic acid <=> L-Isoleucine. Reaction R02199.

## Reaction sequence 3 (genes listed for only part of it)
1) Chorismate <=> Anthranilate. Chorismate + Ammonia <=> Anthranilate + Pyruvate + H2O (R00985, EC 4.1.3.27). Catalysed by anthranilate synthase component I: trpE (RFF05_03090). Alternatively: Chorismate + L-Glutamine <=> Anthranilate + Pyruvate + L-Glutamate (R00986, EC 4.1.3.27). Catalysed by anthranilate synthase component I: trpE.
2) Anthranilate <=> N-(5-Phospho-D-ribosyl)anthranilate. Reaction R01073.
3) N-(5-Phospho-D-ribosyl)anthranilate <=> 1-(2-Carboxyphenylamino)-1-deoxy-D-ribulose 5-phosphate. Reaction R03509.
4) 1-(2-Carboxyphenylamino)-1-deoxy-D-ribulose 5-phosphate <=> Indoleglycerol phosphate. 1-(2-Carboxyphenylamino)-1-deoxy-D-ribulose 5-phosphate <=> Indoleglycerol phosphate + CO2 + H2O (R03508, EC 4.1.1.48). Catalysed by indole-3-glycerol phosphate synthase: trpC (RFF05_03075).
5) Indoleglycerol phosphate <=> L-Tryptophan. L-Serine + Indoleglycerol phosphate <=> L-Tryptophan + D-Glyceraldehyde 3-phosphate + H2O (R02722, EC 4.2.1.20). Catalysed by tryptophan synthase alpha chain: trpA (RFF05_03060).

## Reaction sequence 4
1) 5-(2-Hydroxyethyl)-4-methylthiazole <=> 4-Methyl-5-(2-phosphooxyethyl)thiazole. ATP + 5-(2-Hydroxyethyl)-4-methylthiazole <=> ADP + 4-Methyl-5-(2-phosphooxyethyl)thiazole (R04448, EC 2.7.1.50). Catalysed by hydroxyethylthiazole kinase: thiM (RFF05_00650).
2) New starting compound: 4-Amino-5-hydroxymethyl-2-methylpyrimidine <=> 4-Amino-2-methyl-5-(phosphooxymethyl)pyrimidine. ATP + 4-Amino-5-hydroxymethyl-2-methylpyrimidine <=> ADP + 4-Amino-2-methyl-5-(phosphooxymethyl)pyrimidine (R03471, EC 2.7.1.49). Catalysed by hydroxymethylpyrimidine/phosphomethylpyrimidine kinase: thiD (RFF05_00670).
3) 4-Amino-2-methyl-5-(phosphooxymethyl)pyrimidine <=> 4-Amino-5-hydroxymethyl-2-methylpyrimidine diphosphate. ATP + 4-Amino-2-methyl-5-(phosphooxymethyl)pyrimidine <=> ADP + 4-Amino-5-hydroxymethyl-2-methylpyrimidine diphosphate (R04509, EC 2.7.4.7). Catalysed by hydroxymethylpyrimidine/phosphomethylpyrimidine kinase: thiD.
4) 4-Amino-5-hydroxymethyl-2-methylpyrimidine diphosphate + 4-Methyl-5-(2-phosphooxyethyl)thiazole <=> Thiamin monophosphate. 4-Amino-5-hydroxymethyl-2-methylpyrimidine diphosphate + 4-Methyl-5-(2-phosphooxyethyl)thiazole <=> Diphosphate + Thiamin monophosphate (R03223, EC 2.5.1.3). Catalysed by thiamine-phosphate pyrophosphorylase: thiE (RFF05_00655).

## Reaction sequence 5
1) 3-Phospho-D-glycerate <=> 3-Phosphonooxypyruvate. 3-Phospho-D-glycerate + NAD+ <=> 3-Phosphonooxypyruvate + NADH + H+ (R01513, EC 1.1.1.95). Catalysed by D-3-phosphoglycerate dehydrogenase / 2-oxoglutarate reductase: RFF05_15475.
2) 3-Phosphonooxypyruvate <=> O-Phospho-L-serine. O-Phospho-L-serine + 2-Oxoglutarate <=> 3-Phosphonooxypyruvate + L-Glutamate (R04173, EC 2.6.1.52). Catalysed by phosphoserine aminotransferase: serC (RFF05_17540).
3) O-Phospho-L-serine <=> L-Serine. O-Phospho-L-serine + H2O <=> L-Serine + Orthophosphate (R00582, EC 3.1.3.3). Catalysed by phosphoserine / homoserine phosphotransferase: thrH (RFF05_17520).

## Reaction sequence 6 (genes listed for only part of it)
1) D-Galactose <=> alpha-D-Galactose (R10619, EC 5.1.3.3). Catalysed by aldose 1-epimerase: RFF05_17675.
2) alpha-D-Galactose <=> alpha-D-Galactose 1-phosphate. Reaction R01092.
3) alpha-D-Galactose 1-phosphate + UDP-glucose <=> UDP-alpha-D-galactose + D-Glucose 1-phosphate. UDP-glucose + alpha-D-Galactose 1-phosphate <=> D-Glucose 1-phosphate + UDP-alpha-D-galactose (R00955, EC 2.7.7.12). Catalysed by UDPglucose--hexose-1-phosphate uridylyltransferase: galT (RFF05_17690).
4) UDP-alpha-D-galactose <=> UDP-glucose. UDP-glucose <=> UDP-alpha-D-galactose (R00291, EC 5.1.3.2). Catalysed by UDP-glucose 4-epimerase: galE (RFF05_17680).

## Reaction sequence 7 (genes listed for only part of it)
1) 3-Methyl-2-oxobutanoic acid + Acetyl-CoA <=> alpha-Isopropylmalate. Reaction R01213.
2) alpha-Isopropylmalate => (2R,3S)-3-Isopropylmalate. alpha-Isopropylmalate <=> 2-Isopropylmaleate + H2O (R03968, EC 4.2.1.33). Catalysed by 3-isopropylmalate/(R)-2-methylmalate dehydratase large subunit: leuC (RFF05_16675); 3-isopropylmalate/(R)-2-methylmalate dehydratase small subunit: leuD (RFF05_16670). Then: (2R,3S)-3-Isopropylmalate <=> 2-Isopropylmaleate + H2O (R04001, EC 4.2.1.33). Catalysed by 3-isopropylmalate/(R)-2-methylmalate dehydratase large subunit: leuC; 3-isopropylmalate/(R)-2-methylmalate dehydratase small subunit: leuD.
3) (2R,3S)-3-Isopropylmalate <=> 4-Methyl-2-oxopentanoate. (2R,3S)-3-Isopropylmalate + NAD+ <=> (2S)-2-Isopropyl-3-oxosuccinate + NADH + H+ (R04426, EC 1.1.1.85). Catalysed by 3-isopropylmalate dehydrogenase: leuB (RFF05_16665). Then: 4-Methyl-2-oxopentanoate + CO2 <=> (2S)-2-Isopropyl-3-oxosuccinate (R01652). Non-enzymatic.

## Reaction sequence 8 (genes listed for only part of it)
1) D-Glucose 1-phosphate <=> UDP-glucose. Reaction R00289.
2) UDP-glucose <=> Amylose. Reaction R00292.
3) From the substrate of step 1: D-Glucose 1-phosphate <=> ADP-glucose. ATP + D-Glucose 1-phosphate <=> Diphosphate + ADP-glucose (R00948, EC 2.7.7.27). Catalysed by glucose-1-phosphate adenylyltransferase: glgD (RFF05_03665).
4) ADP-glucose <=> Amylose. ADP-glucose + Amylose <=> ADP + Amylose (R02421, EC 2.4.1.21). Catalysed by starch synthase: glgA (RFF05_03660).
5) Amylose <=> Starch (R02110, EC 2.4.1.18). Catalysed by 1,4-alpha-glucan branching enzyme: glgB (RFF05_03675).

## Reaction sequence 9
1) L-Serine <=> O-Acetyl-L-serine. L-Serine + Acetyl-CoA <=> O-Acetyl-L-serine + CoA (R00586, EC 2.3.1.30). Catalysed by serine O-acetyltransferase: cysE (RFF05_17620).
2) O-Acetyl-L-serine + Hydrogen sulfide <=> L-Cysteine. O-Acetyl-L-serine + Hydrogen sulfide <=> L-Cysteine + Acetate (R00897, EC 2.5.1.47). Catalysed by cysteine synthase: cysK (RFF05_01105).

## Reaction sequence 10 (genes listed for only part of it)
1) Uroporphyrinogen III <=> Precorrin 2. 2 S-Adenosyl-L-methionine + Uroporphyrinogen III <=> 2 S-Adenosyl-L-homocysteine + Precorrin 2 (R03194, EC 2.1.1.107). Catalysed by uroporphyrinogen III methyltransferase / synthase: cobA (RFF05_08680).
2) Precorrin 2 <=> Sirohydrochlorin. Reaction R03947.
3) Sirohydrochlorin <=> Cobalt-sirohydrochlorin. Reaction R05807.
4) Cobalt-sirohydrochlorin <=> Cobalt-factor III. Cobalt-sirohydrochlorin + S-Adenosyl-L-methionine <=> Cobalt-factor III + S-Adenosyl-L-homocysteine (R05808, EC 2.1.1.151). Catalysed by precorrin-2/cobalt-factor-2 C20-methyltransferase: cobI (RFF05_03120), cobI (RFF05_08665).
5) Cobalt-factor III <=> Cobalt-precorrin 4. S-Adenosyl-L-methionine + Cobalt-factor III + Reduced acceptor <=> S-Adenosyl-L-homocysteine + Cobalt-precorrin 4 + Acceptor (R11580, EC 2.1.1.272). Catalysed by precorrin-3B C17-methyltransferase / cobalt-factor III methyltransferase: cobJ (RFF05_08605), cobJ (RFF05_11325).
6) Cobalt-precorrin 4 <=> Cobalt-precorrin 5A. Cobalt-precorrin 4 + S-Adenosyl-L-methionine <=> Cobalt-precorrin 5A + S-Adenosyl-L-homocysteine (R05810, EC 2.1.1.271). Catalysed by precorrin-4/cobalt-precorrin-4 C11-methyltransferase: cobM (RFF05_08595), cobM (RFF05_11335).
7) Cobalt-precorrin 5A <=> Cobalt-precorrin 5B. Reaction R07772.
8) Cobalt-precorrin 5B <=> Cobalt-precorrin 6. Cobalt-precorrin 5B + S-Adenosyl-L-methionine <=> Cobalt-precorrin 6 + S-Adenosyl-L-homocysteine (R07773, EC 2.1.1.195). Catalysed by cobalt-precorrin-5B (C1)-methyltransferase: cbiD (RFF05_08590), cbiD (RFF05_11340).
9) Cobalt-precorrin 6 <=> Cobalt-dihydro-precorrin 6. Cobalt-precorrin 6 + NADH + H+ <=> Cobalt-dihydro-precorrin 6 + NAD+ (R05812, EC 1.3.1.106). Catalysed by precorrin-6A/cobalt-precorrin-6A reductase: cobK (RFF05_08610), cobK (RFF05_11320).
10) Cobalt-dihydro-precorrin 6 <=> Cobalt-precorrin 7. Cobalt-dihydro-precorrin 6 + S-Adenosyl-L-methionine <=> Cobalt-precorrin 7 + S-Adenosyl-L-homocysteine + CO2 (R07774, EC 2.1.1.196). Catalysed by precorrin-6B C5,15-methyltransferase / cobalt-precorrin-6B C5,C15-methyltransferase: cbiE (RFF05_08615).
11) Cobalt-precorrin 7 <=> Cobalt-precorrin 8. Cobalt-precorrin 7 + S-Adenosyl-L-methionine <=> Cobalt-precorrin 8 + S-Adenosyl-L-homocysteine (R07775, EC 2.1.1.289). Catalysed by precorrin-6B C5,15-methyltransferase / cobalt-precorrin-6B C5,C15-methyltransferase: cbiE.
12) Cobalt-precorrin 8 <=> Cobyrinate (R05814, EC 5.4.99.60). Catalysed by precorrin-8X/cobalt-precorrin-8 methylmutase: RFF05_08660.
13) Cobyrinate <=> Cob(II)yrinate a,c diamide. Reaction R05815.

## Reaction sequence 11 (genes listed for only part of it)
1) beta-D-Glucose 6-phosphate <=> D-Glucono-1,5-lactone 6-phosphate. Reaction R02736 or R10907.
2) D-Glucono-1,5-lactone 6-phosphate <=> 6-Phospho-D-gluconate. Reaction R02035.
3) 6-Phospho-D-gluconate <=> D-Ribulose 5-phosphate. 6-Phospho-D-gluconate + NADP+ <=> D-Ribulose 5-phosphate + CO2 + NADPH + H+ (R01528, EC 1.1.1.44). Catalysed by 6-phosphogluconate dehydrogenase: gnd (RFF05_12220). Alternatively: 6-Phospho-D-gluconate + NAD+ <=> D-Ribulose 5-phosphate + CO2 + NADH + H+ (R10221, EC 1.1.1.343). Catalysed by 6-phosphogluconate dehydrogenase: gnd.
4) D-Ribulose 5-phosphate <=> D-Xylulose 5-phosphate (R01529, EC 5.1.3.1). Catalysed by ribulose-phosphate 3-epimerase: rpe (RFF05_10515).
5) From the product of step 3: D-Ribulose 5-phosphate <=> D-Ribose 5-phosphate. D-Ribose 5-phosphate <=> D-Ribulose 5-phosphate (R01056, EC 5.3.1.6). Catalysed by ribose 5-phosphate isomerase B: rpiB (RFF05_10245).
6) D-Ribose 5-phosphate + D-Xylulose 5-phosphate <=> Sedoheptulose 7-phosphate + D-Glyceraldehyde 3-phosphate. Sedoheptulose 7-phosphate + D-Glyceraldehyde 3-phosphate <=> D-Ribose 5-phosphate + D-Xylulose 5-phosphate (R01641, EC 2.2.1.1). Catalysed by transketolase: RFF05_07545.
7) Sedoheptulose 7-phosphate + D-Glyceraldehyde 3-phosphate <=> D-Erythrose 4-phosphate + D-Fructose 6-phosphate. Reaction R08575.
8) D-Erythrose 4-phosphate + D-Xylulose 5-phosphate <=> D-Fructose 6-phosphate + D-Glyceraldehyde 3-phosphate. D-Fructose 6-phosphate + D-Glyceraldehyde 3-phosphate <=> D-Erythrose 4-phosphate + D-Xylulose 5-phosphate (R01067, EC 2.2.1.1). Catalysed by transketolase: RFF05_07545.
9) D-Fructose 6-phosphate <=> alpha-D-Glucose 6-phosphate. alpha-D-Glucose 6-phosphate <=> D-Fructose 6-phosphate (R13199, EC 5.3.1.9). Catalysed by glucose-6-phosphate isomerase: RFF05_13675.
10) alpha-D-Glucose 6-phosphate <=> beta-D-Glucose 6-phosphate (R02739, EC 5.3.1.9). Catalysed by glucose-6-phosphate isomerase: RFF05_13675.

## Reaction sequence 12 (genes listed for only part of it)
1) 5-Phospho-alpha-D-ribose 1-diphosphate + L-Glutamine <=> 5-Phosphoribosylamine. 5-Phosphoribosylamine + Diphosphate + L-Glutamate <=> L-Glutamine + 5-Phospho-alpha-D-ribose 1-diphosphate + H2O (R01072, EC 2.4.2.14). Catalysed by amidophosphoribosyltransferase: purF (RFF05_05330).
2) 5-Phosphoribosylamine <=> 5'-Phosphoribosylglycinamide. ATP + 5-Phosphoribosylamine + Glycine <=> ADP + Orthophosphate + 5'-Phosphoribosylglycinamide (R04144, EC 6.3.4.13). Catalysed by phosphoribosylamine---glycine ligase: purD (RFF05_05350).
3) 5'-Phosphoribosylglycinamide <=> 5'-Phosphoribosyl-N-formylglycinamide. 10-Formyltetrahydrofolate + 5'-Phosphoribosylglycinamide <=> Tetrahydrofolate + 5'-Phosphoribosyl-N-formylglycinamide (R04325, EC 2.1.2.2). Catalysed by phosphoribosylglycinamide formyltransferase 1: purN (RFF05_05340).
4) 5'-Phosphoribosyl-N-formylglycinamide <=> 2-(Formamido)-N1-(5'-phosphoribosyl)acetamidine. Reaction R04463.
5) 2-(Formamido)-N1-(5'-phosphoribosyl)acetamidine <=> Aminoimidazole ribotide. ATP + 2-(Formamido)-N1-(5'-phosphoribosyl)acetamidine <=> ADP + Orthophosphate + Aminoimidazole ribotide (R04208, EC 6.3.3.1). Catalysed by phosphoribosylformylglycinamidine cyclo-ligase: purM (RFF05_05335).
6) Aminoimidazole ribotide <=> 5-Carboxyamino-1-(5-phospho-D-ribosyl)imidazole. Reaction R07404.
7) 5-Carboxyamino-1-(5-phospho-D-ribosyl)imidazole <=> 1-(5-Phospho-D-ribosyl)-5-amino-4-imidazolecarboxylate (R07405, EC 5.4.99.18). Catalysed by 5-(carboxyamino)imidazole ribonucleotide mutase: purE (RFF05_05320).
8) 1-(5-Phospho-D-ribosyl)-5-amino-4-imidazolecarboxylate <=> 1-(5'-Phosphoribosyl)-5-amino-4-(N-succinocarboxamide)-imidazole. ATP + 1-(5-Phospho-D-ribosyl)-5-amino-4-imidazolecarboxylate + L-Aspartate <=> ADP + Orthophosphate + 1-(5'-Phosphoribosyl)-5-amino-4-(N-succinocarboxamide)-imidazole (R04591, EC 6.3.2.6). Catalysed by phosphoribosylaminoimidazole-succinocarboxamide synthase: RFF05_05325.
9) 1-(5'-Phosphoribosyl)-5-amino-4-(N-succinocarboxamide)-imidazole <=> 1-(5'-Phosphoribosyl)-5-amino-4-imidazolecarboxamide. 1-(5'-Phosphoribosyl)-5-amino-4-(N-succinocarboxamide)-imidazole <=> Fumarate + 1-(5'-Phosphoribosyl)-5-amino-4-imidazolecarboxamide (R04559, EC 4.3.2.2). Catalysed by adenylosuccinate lyase: purB (RFF05_11820).
10) 1-(5'-Phosphoribosyl)-5-amino-4-imidazolecarboxamide <=> 1-(5'-Phosphoribosyl)-5-formamido-4-imidazolecarboxamide. Reaction R04560 or R06975.
11) 1-(5'-Phosphoribosyl)-5-formamido-4-imidazolecarboxamide <=> IMP. Reaction R01127.

## Reaction sequence 13 (genes listed for only part of it)
1) L-Aspartate <=> 4-Phospho-L-aspartate. Reaction R00480.
2) 4-Phospho-L-aspartate <=> L-Aspartate 4-semialdehyde. L-Aspartate 4-semialdehyde + Orthophosphate + NADP+ <=> 4-Phospho-L-aspartate + NADPH + H+ (R02291, EC 1.2.1.11). Catalysed by aspartate-semialdehyde dehydrogenase: asd (RFF05_01605).
3) L-Aspartate 4-semialdehyde <=> (2S,4S)-4-Hydroxy-2,3,4,5-tetrahydrodipicolinate. L-Aspartate 4-semialdehyde + Pyruvate <=> (2S,4S)-4-Hydroxy-2,3,4,5-tetrahydrodipicolinate + H2O (R10147, EC 4.3.3.7). Catalysed by 4-hydroxy-tetrahydrodipicolinate synthase: dapA (RFF05_02480).
4) (2S,4S)-4-Hydroxy-2,3,4,5-tetrahydrodipicolinate <=> 2,3,4,5-Tetrahydrodipicolinate. 2,3,4,5-Tetrahydrodipicolinate + NAD+ + H2O <=> (2S,4S)-4-Hydroxy-2,3,4,5-tetrahydrodipicolinate + NADH + H+ (R04198, EC 1.17.1.8). Catalysed by 4-hydroxy-tetrahydrodipicolinate reductase: dapB (RFF05_02475). Alternatively: 2,3,4,5-Tetrahydrodipicolinate + NADP+ + H2O <=> (2S,4S)-4-Hydroxy-2,3,4,5-tetrahydrodipicolinate + NADPH + H+ (R04199, EC 1.17.1.8). Catalysed by 4-hydroxy-tetrahydrodipicolinate reductase: dapB.
5) 2,3,4,5-Tetrahydrodipicolinate <=> N-Acetyl-L-2-amino-6-oxopimelate. 2,3,4,5-Tetrahydrodipicolinate + Acetyl-CoA + H2O <=> N-Acetyl-L-2-amino-6-oxopimelate + CoA (R04364, EC 2.3.1.89). Catalysed by tetrahydrodipicolinate N-acetyltransferase: dapD (RFF05_02470).
6) N-Acetyl-L-2-amino-6-oxopimelate <=> N6-Acetyl-LL-2,6-diaminoheptanedioate. Reaction R04467.
7) N6-Acetyl-LL-2,6-diaminoheptanedioate <=> LL-2,6-Diaminoheptanedioate. Reaction R02733.
8) LL-2,6-Diaminoheptanedioate <=> meso-2,6-Diaminoheptanedioate (R02735, EC 5.1.1.7). Catalysed by diaminopimelate epimerase: dapF (RFF05_07670).
9) meso-2,6-Diaminoheptanedioate <=> L-Lysine. meso-2,6-Diaminoheptanedioate <=> L-Lysine + CO2 (R00451, EC 4.1.1.20). Catalysed by diaminopimelate decarboxylase: RFF05_00960.

## Reaction sequence 14 (genes listed for only part of it)
1) Uroporphyrinogen III <=> Precorrin 2. Reaction R03194 (cobA), as in step 1 of reaction sequence 10.
2) Precorrin 2 <=> Precorrin 3A. S-Adenosyl-L-methionine + Precorrin 2 <=> S-Adenosyl-L-homocysteine + Precorrin 3A + H+ (R03948, EC 2.1.1.130). Catalysed by precorrin-2/cobalt-factor-2 C20-methyltransferase: cobI.
3) Precorrin 3A <=> Precorrin 3B. Reaction R05217.
4) Precorrin 3B <=> Precorrin 4. S-Adenosyl-L-methionine + Precorrin 3B <=> S-Adenosyl-L-homocysteine + Precorrin 4 (R05180, EC 2.1.1.131). Catalysed by precorrin-3B C17-methyltransferase / cobalt-factor III methyltransferase: cobJ.
5) Precorrin 4 <=> Precorrin 5. S-Adenosyl-L-methionine + Precorrin 4 <=> S-Adenosyl-L-homocysteine + Precorrin 5 (R05181, EC 2.1.1.133). Catalysed by precorrin-4/cobalt-precorrin-4 C11-methyltransferase: cobM.
6) Precorrin 5 <=> Precorrin 6X. Reaction R05219.
7) Precorrin 6X <=> Precorrin 6Y. Precorrin 6Y + NADP+ <=> Precorrin 6X + NADPH + H+ (R05150, EC 1.3.1.54). Catalysed by precorrin-6A/cobalt-precorrin-6A reductase: cobK.
8) Precorrin 6Y <=> Precorrin 8X. 2 S-Adenosyl-L-methionine + Precorrin 6Y <=> 2 S-Adenosyl-L-homocysteine + Precorrin 8X + CO2 (R05149, EC 2.1.1.132). Catalysed by precorrin-6B C5,15-methyltransferase / cobalt-precorrin-6B C5,C15-methyltransferase: cbiE.
9) Precorrin 8X <=> Hydrogenobyrinate (R05177, EC 5.4.99.61). Catalysed by precorrin-8X/cobalt-precorrin-8 methylmutase: RFF05_08660.
10) Hydrogenobyrinate <=> Hydrogenobyrinate a,c diamide. Reaction R05224.
11) Hydrogenobyrinate a,c diamide <=> Cob(II)yrinate a,c diamide. Reaction R05227.

## Reaction sequence 15 (genes listed for only part of it)
1) 5-Phospho-alpha-D-ribose 1-diphosphate <=> 1-(5-Phospho-D-ribosyl)-ATP. 1-(5-Phospho-D-ribosyl)-ATP + Diphosphate <=> ATP + 5-Phospho-alpha-D-ribose 1-diphosphate (R01071, EC 2.4.2.17). Catalysed by ATP phosphoribosyltransferase: hisG (RFF05_12165).
2) 1-(5-Phospho-D-ribosyl)-ATP <=> Phosphoribosyl-AMP. Reaction R04035.
3) Phosphoribosyl-AMP <=> 5-(5-Phospho-D-ribosylaminoformimino)-1-(5-phosphoribosyl)-imidazole-4-carboxamide. Reaction R04037.
4) 5-(5-Phospho-D-ribosylaminoformimino)-1-(5-phosphoribosyl)-imidazole-4-carboxamide <=> N-(5'-Phospho-D-1'-ribulosylformimino)-5-amino-1-(5''-phospho-D-ribosyl)-4-imidazolecarboxamide (R04640, EC 5.3.1.16). Catalysed by phosphoribosylformimino-5-aminoimidazole carboxamide ribotide isomerase: hisA (RFF05_12190).

This pathway is Metabolic pathways - Bengtsoniella intestinalis.
KEGG pathway bie01100
Class: Pathway map
